Lactobacillus plantarum strain P42 (Tjmoutinho/Lactobacillus): Primary bile acid biosynthesis
Organism: Lactiplantibacillus plantarum
6 reactions and 5 genes.
The model file names no subsystems; reactions are grouped by the subsystem or pathway that their identifiers have in BiGG, VMH, KEGG or MetaCyc, so a group may be only a fragment of its pathway.

1. chenodeoxycholoyltaurine amidohydrolase, EC 3.5.1.24, 3.5.1.74
   H2O + Taurochenodeoxycholate ⇌ Taurine + Chenodiol  (cytosol)
   Genes: 1590_._329_._peg_._861

2. Taurocholate amidohydrolase, EC 3.5.1.24
   H2O + Taurocholate ⇌ Taurine + Cholate  (cytosol)
   Genes: 1590_._329_._peg_._861

3. Glycocholate amidohydrolase, EC 3.5.1.24
   H2O + Glycocholate ⇌ Glycine + Cholate  (cytosol)
   Genes: 1590_._329_._peg_._861

4. Glycochenodeoxycholate amidohydrolase, EC 3.5.1.24
   H2O + Glycochenodeoxycholate ⇌ Glycine + Chenodiol  (cytosol)
   Genes: 1590_._329_._peg_._861

5. 3alpha,7alpha,12alpha-trihydroxy-5beta-cholanoyl-CoA:propanoyl-CoA C-acyltransferase, EC 2.3.1.176
   Propionyl-CoA + Choloyl-CoA ⇌ CoA + 3alpha,7alpha,12alpha-Trihydroxy-5beta-24-oxocholestanoyl-CoA  (cytosol)
   Genes: 1590_._329_._peg_._1736 or 1590_._329_._peg_._2134 or 1590_._329_._peg_._2704 or 1590_._329_._peg_._818

6. Propanoyl-CoA:acetyl-CoA C-acyltransferase, EC 2.3.1.176
   Propionyl-CoA + Chenodeoxycholoyl-CoA ⇌ CoA + 3alpha,7alpha-Dihydroxy-5beta-24-oxocholestanoyl-CoA  (cytosol)
   Genes: 1590_._329_._peg_._1736 or 1590_._329_._peg_._2134 or 1590_._329_._peg_._2704 or 1590_._329_._peg_._818

Genes: 1590_._329_._peg_._861, 1590_._329_._peg_._1736, 1590_._329_._peg_._2134, 1590_._329_._peg_._2704, 1590_._329_._peg_._818